1134454.3 (emmamglass/PATHGENN): Cysteine and methionine metabolism
Organism: Cutibacterium acnes HL096PA1
19 reactions and 21 genes.
The model file names no subsystems; reactions are grouped by the subsystem or pathway that their identifiers have in BiGG, VMH, KEGG or MetaCyc, so a group may be only a fragment of its pathway.
Gene identifiers with a prefix, such as pak:HMPREF0675_3011, appear to be sequence matches in KEGG and can belong to other species.

- 3-Mercaptolactate + NAD ⇌ Mercaptopyruvate + NADH + H+ in the cytosol. 3-Mercaptolactate:NAD+ oxidoreductase (EC 1.1.1.27), encoded by pak:HMPREF0675_3011 or pac:PPA1952 or pak:HMPREF0675_3945.
- Acetyl-CoA + L-Serine ⇌ CoA + O-Acetyl-L-serine in the cytosol. Serine Acetyltransferase (EC 2.3.1.30), encoded by hdl:HALDL1_12345 or pav:TIA2EST22_08665.
- H2S + O-Acetyl-L-serine → Acetate + L-Cysteine in the cytosol. Cysteine Synthase (EC 2.5.1.47, 2.5.1.65), encoded by pac:PPA0963 or pfla:Pflav_073950.
- H2O + L-Cysteine → NH3 + Pyruvate + H+ + H2S in the cytosol. L-Cysteine Hydrogen-Sulfide-Lyase (Deaminating; Pyruvate-Forming) (EC 4.1.99.1, 4.4.1.1, 4.4.1.28), encoded by mfs:MFS40622_1642 or tez:BKM78_06195 or fpe:Ferpe_0257.
- L-Cystine + H2O ⇌ Thiocysteine + NH3 + Pyruvate in the cytosol. L-Cystine L-Cysteine-Lyase (Deaminating) (EC 4.4.1.1, 4.4.1.8), encoded by tez:BKM78_06195 or fpe:Ferpe_0257.
- (2R)-3-Sulfolactate + NAD ⇌ 3-Sulfopyruvate + NADH + H+ in the cytosol. (R)-2-hydroxyacid:NAD+ oxidoreductase (EC 1.1.1.272, 1.1.1.337), encoded by pak:HMPREF0675_4794.
- Succinyl-CoA + L-Homoserine → O-Succinyl-L-homoserine + CoA in the cytosol. Homoserine O-Succinyltransferase (EC 2.3.1.46), encoded by pak:HMPREF0675_4282.
- Acetyl-CoA + L-Homoserine → O-Acetyl-L-homoserine + CoA in the cytosol. Acetyl-CoA:L-homoserine O-acetyltransferase (EC 2.3.1.31), encoded by pak:HMPREF0675_4282.
- L-Serine ⇌ Dehydroalanine + H2O in the cytosol. L-Serine hydro-lyase (deaminating) (EC 4.3.1.17), encoded by pak:HMPREF0675_3431.
- H2O + (2R)-2-azaniumyl-4-{[(2R)-2-azaniumyl-2-carboxylatoethyl]sulfanyl}butanoate → NH3 + Pyruvate + Homocysteine in the cytosol. Beta-cystathionase (EC 4.4.1.8), encoded by tez:BKM78_06195 or fpe:Ferpe_0257.
- Homocysteine + 5-Methyltetrahydrofolate ⇌ L-Methionine + Tetrahydrofolate in the cytosol. 5-Methyltetrahydrofolate:L-homocysteine S-methyltransferase (EC 2.1.1.13), encoded by daa:AKL17_2636.
- H2O + ATP + L-Methionine → Phosphate + PPi + S-Adenosyl-L-methionine + H+ in the cytosol. Methionine Adenosyltransferase (EC 2.5.1.6), encoded by pac:PPA1193.
- DNA cytosine + S-Adenosyl-L-methionine ⇌ DNA 5-methylcytosine + S-Adenosyl-homocysteine + H+ in the cytosol. DNA (cytosine-5-)-methyltransferase (EC 2.1.1.37), encoded by dsw:QR90_05065.
- H2O + S-Adenosyl-homocysteine ⇌ S-Ribosylhomocysteine + Adenine in the cytosol. S-Adenosyl-L-homocysteine homocysteinylribohydrolase (EC 3.2.2.9), encoded by pac:PPA1093.
- methylthioribose-1-phosphate + Adenine → 5-Methylthioadenosine + Phosphate in the cytosol. S-Methyl-5'-Thioadenosine:Phosphate S-Methyl-5-Thio-Alpha-D-Ribosyl-Transferase (EC 2.4.2.28), encoded by thef:E1B22_09150.
- H2O + 5-Methylthioadenosine ⇌ 5-Methylthio-D-ribose + Adenine in the cytosol. 5'-methylthioadenosine nucleosidase (EC 3.2.2.16, 3.2.2.9), encoded by pac:PPA1093.
- S-Adenosylmethioninamine + Putrescine ⇌ Spermidine + H+ + 5-Methylthioadenosine in the cytosol. Putrescine Aminopropyltransferase (EC 2.5.1.16), encoded by pig:EGT29_20385.
- Spermine + H+ + 5-Methylthioadenosine ⇌ Spermidine + S-Adenosylmethioninamine in the cytosol. S-Adenosylmethioninamine:Spermidine 3-Aminopropyltransferase (EC 2.5.1.16, 2.5.1.22), encoded by pig:EGT29_20385.
- S-Ribosylhomocysteine → N-(3-Oxododecanoyl)homoserine lactone + Homocysteine in the cytosol. S-(5-deoxy-D-ribos-5-yl)-L-homocysteine homocysteine-lyase[(4S)-4,5-dihydroxypentan-2,3-dione-forming] (EC 4.4.1.21), encoded by pcn:TIB1ST10_02300 or pav:TIA2EST22_02225.

Genes: thef:E1B22_09150, pcn:TIB1ST10_02300, pav:TIA2EST22_02225, pac:PPA1193, pac:PPA0963, pfla:Pflav_073950, pak:HMPREF0675_3011, pac:PPA1952, pak:HMPREF0675_3945, pac:PPA1093, mfs:MFS40622_1642, tez:BKM78_06195, fpe:Ferpe_0257, hdl:HALDL1_12345, pav:TIA2EST22_08665, pak:HMPREF0675_4794, pig:EGT29_20385, dsw:QR90_05065, pak:HMPREF0675_4282, pak:HMPREF0675_3431, daa:AKL17_2636